Squalene and cholesterol synthesis in Staphylococcus intermedius
Subsystem of Staphylococcus_intermedius_ATCC_27335 (opencobra/cobratoolbox), a genome-scale metabolic model of Staphylococcus intermedius. It holds 6 reactions and 8 genes.

- 2 H+ + Hydroxymethylglutaryl-CoA + 2 NADH => CoA + (R)-mevalonate + 2 NAD+ in the cytosol. Hydroxymethylglutaryl CoA reductase (ir), encoded by g.31991.CDS.223.
- ATP + (R)-mevalonate => (R)-5-phosphonatomevalonate(3-) + ADP + H+ in the cytosol. Mevalonate Kinase (ATP) Cytosol, encoded by g.31991.CDS.514 or g.31991.CDS.1577.
- (R)-5-phosphonatomevalonate(3-) + ATP => (R)-5-Diphosphomevalonate + ADP in the cytosol. Phosphomevalonate Kinase, Cytosol, encoded by g.31991.CDS.949.
- (R)-5-Diphosphomevalonate + ATP => ADP + CO2 + Isopentenyl diphosphate + phosphate in the cytosol. Diphosphomevalonate Decarboxylase, Cytosol, encoded by g.31991.CDS.848.
- Isopentenyl diphosphate <=> Dimethylallyl diphosphate in the cytosol. Isopentenyl-Diphosphate D-Isomerase (EC 5.3.3.2), encoded by g.31991.CDS.953 or g.31991.CDS.4.
- CoA + H+ + Hydroxymethylglutaryl-CoA <=> Acetoacetyl-CoA + Acetyl-CoA + H2O in the cytosol. Hydroxymethylglutaryl CoA synthase (EC 2.3.3.10), encoded by g.31991.CDS.508.

Genes: g.31991.CDS.848, g.31991.CDS.223, g.31991.CDS.508, g.31991.CDS.953, g.31991.CDS.4, g.31991.CDS.514, g.31991.CDS.1577, g.31991.CDS.949